filtered-Reactions.tbl (DriesClose/Validation-PaRMMoSaHN): sucrose degradation III (sucrose invertase)
Organism: an organism or community that the file does not name
10 reactions and 3 genes.

1. ATP:D-glucose 6-phosphotransferase (rxn00216_c0), EC 2.7.1.1, 2.7.1.2
   D-Glucose + ATP => H+ + ADP + D-glucose-6-phosphate  (cytosol)
   Genes: KDHFCO_11945

2. D-glucose-6-phosphate aldose-ketose-isomerase (rxn00558_c0), EC 5.3.1.9
   D-glucose-6-phosphate <=> D-fructose-6-phosphate  (cytosol)
   Genes: KDHFCO_12730

3. beta-D-Glucose 6-phosphate ketol-isomerase (rxn02380_c0), EC 5.3.1.9
   beta-D-Glucose 6-phosphate <=> D-fructose-6-phosphate  (cytosol)
   Genes: KDHFCO_12730

4. alpha-D-Glucose 6-phosphate ketol-isomerase (rxn01977_c0), EC 5.3.1.9
   D-glucose-6-phosphate <=> beta-D-Glucose 6-phosphate  (cytosol)
   Genes: KDHFCO_12730

5. ATP:D-fructose 6-phosphotransferase (rxn00547_c0), EC 2.7.1.4
   ATP + D-Fructose => H+ + ADP + D-fructose-6-phosphate  (cytosol)
   Genes: KDHFCO_05280

6. ATP:beta-D-glucose 6-phosphotransferase (rxn01169_c0), EC 2.7.1.1, 2.7.1.2
   beta-D-Glucose + ATP => H+ + ADP + beta-D-Glucose 6-phosphate  (cytosol)
   Genes: KDHFCO_11945

7. ATP:D-fructose 6-phosphotransferase (rxn15081_c0), EC 2.7.1.4
   ATP + D-Fructose => H+ + ADP + 6-O-phosphonato-beta-D-fructofuranose  (cytosol)
   Genes: KDHFCO_05280

8. alpha-D-Glucose 6-phosphate ketol-isomerase (rxn15364_c0), EC 5.3.1.9
   6-O-phosphonato-alpha-D-glucopyranose <=> 6-O-phosphonato-beta-D-fructofuranose  (cytosol)
   Genes: KDHFCO_12730

9. ATP:alpha-D-glucose 6-phosphotransferase (rxn15249_c0), EC 2.7.1.1, 2.7.1.2
   ATP + ALPHA-D-GLUCOSE => H+ + ADP + 6-O-phosphonato-alpha-D-glucopyranose  (cytosol)
   Genes: KDHFCO_11945

10. ATP:D-fructose 6-phosphotransferase (rxn15435_c0), EC 2.7.1.4
   ATP + FRUCTOSE => H+ + ADP + 6-O-phosphonato-beta-D-fructofuranose  (cytosol)
   Genes: KDHFCO_05280